One subsystem of Model Exported from COBRA Toolbox (Omid-SH/QFCA_metabolic-network), a genome-scale metabolic model of an organism or community that the file does not name: 53 reactions.
The model file names no subsystems; reactions are grouped by the subsystem or pathway that their identifiers have in BiGG, VMH, KEGG or MetaCyc, so a group may be only a fragment of its pathway.

1. ATPS4rpp_f, EC 3.6.3.14
   ADP C10H12N5O10P2 [cytosol] + Phosphate [cytosol] + 4 H+ [periplasm] -> ATP C10H12N5O13P3 [cytosol] + H2O [cytosol] + 3 H+ [cytosol]

2. D-Carnitine-CoA Ligase
   ATP C10H12N5O13P3 + CoA + crn-D -> ADP C10H12N5O10P2 + Phosphate + D-carnitinyl-CoA  (cytosol)

3. CRNCAR_f, EC 5.1.1
   D-carnitinyl-CoA -> L-Carnitinyl-CoA  (cytosol)

4. CRNCAR_f, EC 5.1.1
   L-Carnitinyl-CoA -> D-carnitinyl-CoA  (cytosol)

5. CRNCDH_f, EC 4.2.1.149
   L-Carnitinyl-CoA -> H2O + Crotonobetainyl-CoA  (cytosol)

6. CRNCBCT_f, EC 2.8.3.21
   L-Carnitine + Crotonobetainyl-CoA -> L-Carnitinyl-CoA + Crotonobetaine  (cytosol)

7. CRNBTCT_f, EC 2.8.3.21
   L-Carnitinyl-CoA + Gamma-butyrobetaine -> L-Carnitine + Gamma-butyrobetainyl-CoA  (cytosol)

8. CRNBTCT_f, EC 2.8.3.21
   L-Carnitine + Gamma-butyrobetainyl-CoA -> L-Carnitinyl-CoA + Gamma-butyrobetaine  (cytosol)

9. CRNCBCT_f, EC 2.8.3.21
   L-Carnitinyl-CoA + Crotonobetaine -> L-Carnitine + Crotonobetainyl-CoA  (cytosol)

10. Carnitine-CoA Ligase
   ATP C10H12N5O13P3 + CoA + L-Carnitine -> ADP C10H12N5O10P2 + Phosphate + L-Carnitinyl-CoA  (cytosol)

11. CRNCDH_f, EC 4.2.1.149
   H2O + Crotonobetainyl-CoA -> L-Carnitinyl-CoA  (cytosol)

12. Crotonobetaine-CoA Ligase
   ATP C10H12N5O13P3 + CoA + Crotonobetaine -> ADP C10H12N5O10P2 + Phosphate + Crotonobetainyl-CoA  (cytosol)

13. Cytochrome oxidase bd (ubiquinol-8: 2 protons) (periplasm)
   2 H+ [cytosol] + 0.5 O2 [cytosol] + Ubiquinol-8 [cytosol] -> H2O [cytosol] + 2 H+ [periplasm] + Ubiquinone-8 [cytosol]

14. Cytochrome oxidase bo3 (ubiquinol-8: 4 protons) (periplasm)
   4 H+ [cytosol] + 0.5 O2 [cytosol] + Ubiquinol-8 [cytosol] -> H2O [cytosol] + 4 H+ [periplasm] + Ubiquinone-8 [cytosol]

15. Formate dehydrogenase (quinone-8) (periplasm)
   2 H+ [cytosol] + Ubiquinone-8 [cytosol] + Formate [periplasm] -> H+ [periplasm] + CO2 [cytosol] + Ubiquinol-8 [cytosol]

16. Glycerol-3-phosphate dehydrogenase (ubiquinone-8)
   Ubiquinone-8 + Glycerol 3-phosphate -> Ubiquinol-8 + Dihydroxyacetone phosphate  (cytosol)

17. Glucose dehydrogenase (ubiquinone-8 as acceptor) (periplasm)
   H2O [periplasm] + Ubiquinone-8 [cytosol] + glc-D [periplasm] -> H+ [periplasm] + Ubiquinol-8 [cytosol] + D-Gluconate [periplasm]

18. Hydrogenase (ubiquinone-8: 2 protons) (periplasm)
   2 H+ [cytosol] + Ubiquinone-8 [cytosol] + Hydrogen [cytosol] -> 2 H+ [periplasm] + Ubiquinol-8 [cytosol]

19. D-lactate dehydrogenase
   lac-D + Ubiquinone-8 -> Pyruvate + Ubiquinol-8  (cytosol) Closed in the default model.

20. Pyruvate oxidase
   H2O + Pyruvate + Ubiquinone-8 -> CO2 + Acetate + Ubiquinol-8  (cytosol)

21. NADH dehydrogenase (ubiquinone-8 & 3 protons) (periplasm), EC 1.6.5.3
   4 H+ [cytosol] + NADH [cytosol] + Ubiquinone-8 [cytosol] -> 3 H+ [periplasm] + NAD+ [cytosol] + Ubiquinol-8 [cytosol]

22. NADH dehydrogenase (ubiquinone-8 )
   H+ + NADH + Ubiquinone-8 -> NAD+ + Ubiquinol-8  (cytosol)

23. NADPH Quinone Reductase (Ubiquinone-8)
   H+ + NADPH + Ubiquinone-8 -> NADP+ + Ubiquinol-8  (cytosol)

24. NAD transhydrogenase, EC 1.6.1.1, 1.6.1.2, 1.6.1.3
   NAD+ + NADPH -> NADH + NADP+  (cytosol)

25. Nitrate reductase (Ubiquinol-8) (periplasm)
   2 H+ [cytosol] + Ubiquinol-8 [cytosol] + Nitrate [cytosol] -> H2O [cytosol] + 2 H+ [periplasm] + Ubiquinone-8 [cytosol] + Nitrite [cytosol]

26. Nitrite Reductase (NADH), EC 1.7.1.15, 1.7.1.4
   5 H+ + 3 NADH + Nitrite -> 2 H2O + 3 NAD+ + Ammonium  (cytosol)

27. Quinol monooxygenase (Ubiquinol-8)
   2 O2 + Ubiquinol-8 -> 2 H+ + Ubiquinone-8 + 2 Superoxide anion  (cytosol)

28. Succinate dehydrogenase (irreversible)
   Ubiquinone-8 + Succinate -> Fumarate + Ubiquinol-8  (cytosol)

29. NAD(P) transhydrogenase (periplasm), EC 1.6.1.1
   2 H+ [periplasm] + NADH [cytosol] + NADP+ [cytosol] -> 2 H+ [cytosol] + NAD+ [cytosol] + NADPH [cytosol]

30. Thioredoxin reductase (NADPH), EC 1.6.4.5, 1.8.1.9
   H+ + NADPH + Oxidized thioredoxin -> NADP+ + Reduced thioredoxin  (cytosol)

31. ATPS4rpp_f, EC 3.6.3.14
   ATP C10H12N5O13P3 [cytosol] + H2O [cytosol] + 3 H+ [cytosol] -> ADP C10H12N5O10P2 [cytosol] + Phosphate [cytosol] + 4 H+ [periplasm]

32. Cytochrome oxidase bd (menaquinol-8: 2 protons) (periplasm)
   2 H+ [cytosol] + 0.5 O2 [cytosol] + Menaquinol 8 [cytosol] -> H2O [cytosol] + 2 H+ [periplasm] + Menaquinone 8 [cytosol]

33. Formate Dehydrogenase (menaquinone-8) (periplasm)
   2 H+ [cytosol] + Menaquinone 8 [cytosol] + Formate [periplasm] -> H+ [periplasm] + CO2 [cytosol] + Menaquinol 8 [cytosol]

34. Dimethyl sulfoxide reductase (Menaquinol 8)
   Menaquinol 8 + Dimethyl sulfoxide -> H2O + Menaquinone 8 + Dimethyl sulfide  (cytosol)

35. Glycerol-3-phosphate dehydrogenase (menaquinone-8)
   Menaquinone 8 + Glycerol 3-phosphate -> Menaquinol 8 + Dihydroxyacetone phosphate  (cytosol)

36. Dimethyl sulfoxide reductase (Menaquinol 8) (periplasm)
   Menaquinol 8 [cytosol] + Dimethyl sulfoxide [periplasm] -> H2O [periplasm] + Menaquinone 8 [cytosol] + Dimethyl sulfide [periplasm]

37. Hydrogenase (menaquinone8: 2 protons) (periplasm)
   2 H+ [cytosol] + Menaquinone 8 [cytosol] + Hydrogen [cytosol] -> 2 H+ [periplasm] + Menaquinol 8 [cytosol]

38. Nitrate reductase (Menaquinol-8) (periplasm)
   2 H+ [cytosol] + Menaquinol 8 [cytosol] + Nitrate [cytosol] -> H2O [cytosol] + 2 H+ [periplasm] + Menaquinone 8 [cytosol] + Nitrite [cytosol]

39. NADH dehydrogenase (menaquinone-8 & 0 protons)
   H+ + NADH + Menaquinone 8 -> NAD+ + Menaquinol 8  (cytosol)

40. Quinol monooxygenase (menaquinol 8)
   2 O2 + Menaquinol 8 -> 2 H+ + Menaquinone 8 + 2 Superoxide anion  (cytosol)

41. NADH dehydrogenase (menaquinone-8 & 3 protons) (periplasm), EC 1.6.5.3
   4 H+ [cytosol] + NADH [cytosol] + Menaquinone 8 [cytosol] -> 3 H+ [periplasm] + NAD+ [cytosol] + Menaquinol 8 [cytosol]

42. Trimethylamine N-oxide reductase (menaquinol 8)
   H+ + Menaquinol 8 + Trimethylamine N-oxide -> H2O + Menaquinone 8 + Trimethylamine  (cytosol)

43. NADPH Quinone Reductase (Menaquinone-8)
   H+ + NADPH + Menaquinone 8 -> NADP+ + Menaquinol 8  (cytosol)

44. Trimethylamine N-oxide reductase (menaquinol 8) (periplasm)
   H+ [periplasm] + Menaquinol 8 [cytosol] + Trimethylamine N-oxide [periplasm] -> H2O [periplasm] + Menaquinone 8 [cytosol] + Trimethylamine [periplasm]

45. Dimethyl sulfoxide reductase (Demethylmenaquinol 8)
   2-Demethylmenaquinol 8 + Dimethyl sulfoxide -> H2O + Dimethyl sulfide + 2-Demethylmenaquinone 8  (cytosol)

46. Glycerol-3-phosphate dehydrogenase (demethylmenaquinone-8), EC 1.1.99.5
   2-Demethylmenaquinone 8 + Glycerol 3-phosphate -> 2-Demethylmenaquinol 8 + Dihydroxyacetone phosphate  (cytosol)

47. Dimethyl sulfoxide reductase (Demethylmenaquinol 8) (periplasm)
   2-Demethylmenaquinol 8 [cytosol] + Dimethyl sulfoxide [periplasm] -> H2O [periplasm] + Dimethyl sulfide [periplasm] + 2-Demethylmenaquinone 8 [cytosol]

48. Hydrogenase (Demethylmenaquinone-8: 2 protons) (periplasm), EC 1.18.99.1
   2 H+ [cytosol] + 2-Demethylmenaquinone 8 [cytosol] + Hydrogen [cytosol] -> 2 H+ [periplasm] + 2-Demethylmenaquinol 8 [cytosol]

49. Trimethylamine N-oxide reductase (demethylmenaquinol 8)
   H+ + 2-Demethylmenaquinol 8 + Trimethylamine N-oxide -> H2O + 2-Demethylmenaquinone 8 + Trimethylamine  (cytosol)

50. NADH dehydrogenase (demethylmenaquinone-8 & 3 protons) (periplasm), EC 1.6.5.3
   4 H+ [cytosol] + NADH [cytosol] + 2-Demethylmenaquinone 8 [cytosol] -> 3 H+ [periplasm] + NAD+ [cytosol] + 2-Demethylmenaquinol 8 [cytosol]

51. Trimethylamine N-oxide reductase (demethylmenaquinol 8) (periplasm)
   H+ [periplasm] + 2-Demethylmenaquinol 8 [cytosol] + Trimethylamine N-oxide [periplasm] -> H2O [periplasm] + 2-Demethylmenaquinone 8 [cytosol] + Trimethylamine [periplasm]

52. NADH dehydrogenase (demethylmenaquinone-8 & 0 protons)
   H+ + NADH + 2-Demethylmenaquinone 8 -> NAD+ + 2-Demethylmenaquinol 8  (cytosol)

53. NADPH Quinone Reductase (2-Demethylmenaquinone-8)
   H+ + NADPH + 2-Demethylmenaquinone 8 -> NADP+ + 2-Demethylmenaquinol 8  (cytosol)

Subsystem: Oxidative Phosphorylation